# Degradation of aromatic compounds - Pseudonocardia sp. EC080625-04
KEGG pathway psee01220
Organism: Pseudonocardia sp. EC080625-04 (Prokaryotes > Bacteria > Actinomycetota > Pseudonocardia)
Derived from the reference map by orthology, which does not show that the pathway is active here.
Class: Pathway map

[Benzoate degradation, benzoate => catechol / methylbenzoate => methylcatechol (module M00551, partly present)]
1. Benzoate => (1R,6S)-1,6-Dihydroxycyclohexa-2,4-diene-1-carboxylate. Benzoate + NADH + H+ + Oxygen <=> (1R,6S)-1,6-Dihydroxycyclohexa-2,4-diene-1-carboxylate + NAD+ (R05621, EC 1.14.12.10). Catalysed by benzoate/toluate 1,2-dioxygenase subunit alpha: FRP1_13045; benzoate/toluate 1,2-dioxygenase subunit beta: FRP1_13040; benzoate/toluate 1,2-dioxygenase reductase component: FRP1_13035.
2. (1R,6S)-1,6-Dihydroxycyclohexa-2,4-diene-1-carboxylate => Catechol. Reaction R00813. No gene is listed for this step.
3. New starting compound: Toluate => cis-1,2-Dihydroxy-4-methylcyclohexa-3,5-diene-1-carboxylate. Toluate + Oxygen + NADH + H+ <=> cis-1,2-Dihydroxy-4-methylcyclohexa-3,5-diene-1-carboxylate + NAD+ (R05290, EC 1.14.12.-). Catalysed by benzoate/toluate 1,2-dioxygenase subunit alpha: FRP1_13045; benzoate/toluate 1,2-dioxygenase subunit beta: FRP1_13040; benzoate/toluate 1,2-dioxygenase reductase component: FRP1_13035.
4. cis-1,2-Dihydroxy-4-methylcyclohexa-3,5-diene-1-carboxylate => 4-Methylcatechol. Reaction R05292. No gene is listed for this step.
5. New starting compound: o-Toluate => 1,2-Dihydroxy-6-methylcyclohexa-3,5-dienecarboxylate. o-Toluate + Oxygen + NADH + H+ <=> 1,2-Dihydroxy-6-methylcyclohexa-3,5-dienecarboxylate + NAD+ (R05428, EC 1.14.12.-). Catalysed by benzoate/toluate 1,2-dioxygenase subunit alpha: FRP1_13045; benzoate/toluate 1,2-dioxygenase subunit beta: FRP1_13040; benzoate/toluate 1,2-dioxygenase reductase component: FRP1_13035.
6. 1,2-Dihydroxy-6-methylcyclohexa-3,5-dienecarboxylate => 2,3-Dihydroxytoluene. Reaction R05314. No gene is listed for this step.
7. New starting compound: m-Methylbenzoate => 1,6-Dihydroxy-5-methylcyclohexa-2,4-dienecarboxylate. m-Methylbenzoate + NADH + Oxygen + H+ <=> 1,6-Dihydroxy-5-methylcyclohexa-2,4-dienecarboxylate + NAD+ (R05665, EC 1.14.12.-). Catalysed by benzoate/toluate 1,2-dioxygenase subunit alpha: FRP1_13045; benzoate/toluate 1,2-dioxygenase subunit beta: FRP1_13040; benzoate/toluate 1,2-dioxygenase reductase component: FRP1_13035.
8. 1,6-Dihydroxy-5-methylcyclohexa-2,4-dienecarboxylate => 2,3-Dihydroxytoluene. Reaction R05309. No gene is listed for this step.

[Catechol ortho-cleavage, catechol => 3-oxoadipate (module M00568, partly present)]
1. Catechol => cis,cis-Muconate. Catechol + Oxygen <=> cis,cis-Muconate (R00817, EC 1.13.11.1). Catalysed by catechol 1,2-dioxygenase: FRP1_13060.
2. cis,cis-Muconate => (S)-5-Oxo-2,5-dihydrofuran-2-acetate. Reaction R06989. No gene is listed for this step.
3. (S)-5-Oxo-2,5-dihydrofuran-2-acetate <=> 2-Oxo-2,3-dihydrofuran-5-acetate (R06990, EC 5.3.3.4). Catalysed by muconolactone D-isomerase: FRP1_13065.
4. 2-Oxo-2,3-dihydrofuran-5-acetate => 3-Oxoadipate. 2-Oxo-2,3-dihydrofuran-5-acetate + H2O <=> 3-Oxoadipate (R02991, EC 3.1.1.24). Catalysed by 3-oxoadipate enol-lactonase: FRP1_25210.

[Further reactions]
- 2-Hydroxymuconate semialdehyde => 2-Hydroxy-2,4-pentadienoate. 2-Hydroxy-2,4-pentadienoate + Formate <=> 2-Hydroxymuconate semialdehyde + H2O (R02604, EC 3.7.1.9). Catalysed by 2-hydroxymuconate-semialdehyde hydrolase: FRP1_12950.
- 2-Hydroxy-2,4-pentadienoate => 4-Hydroxy-2-oxopentanoate. 2-Hydroxy-2,4-pentadienoate + H2O <=> 4-Hydroxy-2-oxopentanoate (R02601, EC 4.2.1.80). Catalysed by 2-keto-4-pentenoate hydratase: FRP1_23850.
- 2-Hydroxy-5-methyl-cis,cis-muconic semialdehyde => 2-Hydroxy-cis-hex-2,4-dienoate. 2-Hydroxy-5-methyl-cis,cis-muconic semialdehyde + H2O <=> Formate + 2-Hydroxy-cis-hex-2,4-dienoate (R05865, EC 3.7.1.9). Catalysed by 2-hydroxymuconate-semialdehyde hydrolase: FRP1_12950.
- trans-Cinnamate => cis-3-(3-Carboxyethenyl)-3,5-cyclohexadiene-1,2-diol. trans-Cinnamate + Oxygen + NADH + H+ <=> cis-3-(3-Carboxyethenyl)-3,5-cyclohexadiene-1,2-diol + NAD+ (R06783, EC 1.14.12.19). Catalysed by 3-phenylpropionate/trans-cinnamate dioxygenase ferredoxin reductase component: FRP1_20320; 3-phenylpropionate/trans-cinnamate dioxygenase ferredoxin component: FRP1_20325.
- trans-3-Hydroxycinnamate => trans-2,3-Dihydroxycinnamate. trans-3-Hydroxycinnamate + Oxygen + NADH + H+ <=> trans-2,3-Dihydroxycinnamate + H2O + NAD+ (R06787, EC 1.14.13.127). Catalysed by 3-(3-hydroxy-phenyl)propionate hydroxylase: FRP1_28405.
- p-Tolualdehyde => Toluate. p-Tolualdehyde + NADP+ + H2O <=> Toluate + NADPH + H+ (R05289, EC 1.2.1.28). Catalysed by benzaldehyde dehydrogenase (NAD): FRP1_10305.
- 2-Methylbenzaldehyde => o-Toluate. 2-Methylbenzaldehyde + NADP+ + H2O <=> o-Toluate + NADPH + H+ (R05663, EC 1.2.1.28). Catalysed by benzaldehyde dehydrogenase (NAD): FRP1_10305.
- 3-Methylbenzaldehyde => m-Methylbenzoate. 3-Methylbenzaldehyde + NADP+ + H2O <=> m-Methylbenzoate + NADPH + H+ (R05664, EC 1.2.1.28). Catalysed by benzaldehyde dehydrogenase (NAD): FRP1_10305.
- Benzaldehyde => Benzoate. Benzaldehyde + NAD+ + H2O <=> Benzoate + NADH + H+ (R01419, EC 1.2.1.28). Catalysed by benzaldehyde dehydrogenase (NAD): FRP1_10305.
- 2-Hydroxycyclohexane-1-carbonyl-CoA => 2-Oxocyclohexane-1-carbonyl-CoA. 2-Hydroxycyclohexane-1-carbonyl-CoA + NAD+ <=> 2-Oxocyclohexane-1-carbonyl-CoA + NADH + H+ (R05582, EC 1.1.1.-). Catalysed by 2-hydroxycyclohexanecarboxyl-CoA dehydrogenase: FRP1_16425.
- 4-Methylcatechol => 3-Methyl-cis,cis-hexadienedioate. 4-Methylcatechol + Oxygen <=> 3-Methyl-cis,cis-hexadienedioate (R05299, EC 1.13.11.1). Catalysed by catechol 1,2-dioxygenase: FRP1_13060.
- Toluate => cis-1,2-Dihydroxy-4-methylcyclohexa-3,5-diene-1-carboxylate. Toluate + Oxygen + NADPH + H+ <=> cis-1,2-Dihydroxy-4-methylcyclohexa-3,5-diene-1-carboxylate + NADP+ (R05291, EC 1.14.12.-). Catalysed by benzoate/toluate 1,2-dioxygenase subunit alpha: FRP1_13045; benzoate/toluate 1,2-dioxygenase subunit beta: FRP1_13040; benzoate/toluate 1,2-dioxygenase reductase component: FRP1_13035.
- 3,4-Dihydroxybenzoate => 3-Carboxy-cis,cis-muconate. 3,4-Dihydroxybenzoate + Oxygen <=> 3-Carboxy-cis,cis-muconate (R01631, EC 1.13.11.3). Catalysed by protocatechuate 3,4-dioxygenase, alpha subunit: FRP1_20025; protocatechuate 3,4-dioxygenase, beta subunit: FRP1_20030.
- 3-Carboxy-cis,cis-muconate => 2-Carboxy-2,5-dihydro-5-oxofuran-2-acetate. 2-Carboxy-2,5-dihydro-5-oxofuran-2-acetate <=> 3-Carboxy-cis,cis-muconate (R03307, EC 5.5.1.2). Catalysed by 3-carboxy-cis,cis-muconate cycloisomerase: FRP1_07140.
- 2-Carboxy-2,5-dihydro-5-oxofuran-2-acetate => 2-Oxo-2,3-dihydrofuran-5-acetate. 2-Carboxy-2,5-dihydro-5-oxofuran-2-acetate <=> 2-Oxo-2,3-dihydrofuran-5-acetate + CO2 (R03470, EC 4.1.1.44). Catalysed by 4-carboxymuconolactone decarboxylase: FRP1_20175, FRP1_28390.
- 4-Hydroxybenzoate => 3,4-Dihydroxybenzoate. 4-Hydroxybenzoate + Oxygen + NADPH + H+ <=> 3,4-Dihydroxybenzoate + NADP+ + H2O (R01298, EC 1.14.13.2). Catalysed by p-hydroxybenzoate 3-monooxygenase: FRP1_20035.
- Benzoate => (1R,6S)-1,6-Dihydroxycyclohexa-2,4-diene-1-carboxylate. Benzoate + NADPH + H+ + Oxygen <=> (1R,6S)-1,6-Dihydroxycyclohexa-2,4-diene-1-carboxylate + NADP+ (R05622, EC 1.14.12.10). Catalysed by benzoate/toluate 1,2-dioxygenase subunit alpha: FRP1_13045; benzoate/toluate 1,2-dioxygenase subunit beta: FRP1_13040; benzoate/toluate 1,2-dioxygenase reductase component: FRP1_13035.
- 3-Hydroxybenzaldehyde => 3-Hydroxybenzoate. 3-Hydroxybenzaldehyde + NAD+ + H2O <=> 3-Hydroxybenzoate + NADH + H+ (R07667, EC 1.2.1.28). Catalysed by benzaldehyde dehydrogenase (NAD): FRP1_10305.
- epsilon-Caprolactone => 6-Hydroxyhexanoic acid. epsilon-Caprolactone + H2O <=> 6-Hydroxyhexanoic acid (R03751, EC 3.1.1.17, 3.1.1.83). Catalysed by gluconolactonase: FRP1_02910; epsilon-lactone hydrolase: FRP1_01730.
- 4-Hydroxyphenylacetate => 3,4-Dihydroxyphenylacetate. 4-Hydroxyphenylacetate + Oxygen + NADH + H+ <=> 3,4-Dihydroxyphenylacetate + NAD+ + H2O (R02698, EC 1.14.14.9). Catalysed by 4-hydroxyphenylacetate 3-monooxygenase: FRP1_25220.
- 2-Hydroxy-6-oxoocta-2,4,7-trienoate => Acrylic acid + 2-Hydroxy-2,4-pentadienoate. 2-Hydroxy-6-oxoocta-2,4,7-trienoate + H2O <=> 2-Hydroxy-2,4-pentadienoate + Acrylic acid (R05362, EC 3.7.1.9). Catalysed by 2-hydroxymuconate-semialdehyde hydrolase: FRP1_12950.
- 2-Chloromaleylacetate => 2-Maleylacetate. 2-Chloromaleylacetate + NADH <=> 2-Maleylacetate + NAD+ + Cl- (R05355, EC 1.3.1.32). Catalysed by maleylacetate reductase: FRP1_17125.
- (4R,7R)-4-Isopropenyl-7-methyl-2-oxo-oxepanone => (3R)-6-Hydroxy-3-isopropenyl-heptanoate. (4R,7R)-4-Isopropenyl-7-methyl-2-oxo-oxepanone + H2O <=> (3R)-6-Hydroxy-3-isopropenyl-heptanoate (R06390, EC 3.1.1.83). Catalysed by epsilon-lactone hydrolase: FRP1_01730.
- 3-(3-Hydroxyphenyl)propanoic acid => 3-(2,3-Dihydroxyphenyl)propanoate. 3-(3-Hydroxyphenyl)propanoic acid + Oxygen + NADH + H+ <=> 3-(2,3-Dihydroxyphenyl)propanoate + H2O + NAD+ (R06786, EC 1.14.13.127). Catalysed by 3-(3-hydroxy-phenyl)propionate hydroxylase: FRP1_28405.
- Phenylpropanoate => cis-3-(Carboxy-ethyl)-3,5-cyclo-hexadiene-1,2-diol. Phenylpropanoate + Oxygen + NADH + H+ <=> cis-3-(Carboxy-ethyl)-3,5-cyclo-hexadiene-1,2-diol + NAD+ (R06782, EC 1.14.12.19). Catalysed by 3-phenylpropionate/trans-cinnamate dioxygenase ferredoxin reductase component: FRP1_20320; 3-phenylpropionate/trans-cinnamate dioxygenase ferredoxin component: FRP1_20325.
- 1-Hydroxymethylnaphthalene => 1-Naphthaldehyde. 1-Hydroxymethylnaphthalene + NAD+ <=> 1-Naphthaldehyde + NADH + H+ (R06917, EC 1.1.1.1). Catalysed by alcohol dehydrogenase, propanol-preferring: FRP1_04575.
- (2-Naphthyl)methanol => 2-Naphthaldehyde. (2-Naphthyl)methanol + NAD+ <=> 2-Naphthaldehyde + NADH + H+ (R06927, EC 1.1.1.1). Catalysed by alcohol dehydrogenase, propanol-preferring: FRP1_04575.
- 2-Bromomaleylacetate => 2-Maleylacetate. 2-Bromomaleylacetate + NADH + H+ <=> 2-Maleylacetate + NAD+ + Bromide (R07781, EC 1.3.1.32). Catalysed by maleylacetate reductase: FRP1_17125.
- 2-Fluorobenzoate => 6-Fluorocyclohexadiene-cis,cis-1,2-diol-1-carboxylate. 2-Fluorobenzoate + NADH + H+ + Oxygen <=> 6-Fluorocyclohexadiene-cis,cis-1,2-diol-1-carboxylate + NAD+ (R08101, EC 1.14.12.10). Catalysed by benzoate/toluate 1,2-dioxygenase subunit alpha: FRP1_13045; benzoate/toluate 1,2-dioxygenase subunit beta: FRP1_13040; benzoate/toluate 1,2-dioxygenase reductase component: FRP1_13035.
- 3-Fluorobenzoate => 5-Fluorocyclohexadiene-cis,cis-1,2-diol-1-carboxylate. 3-Fluorobenzoate + NADH + H+ + Oxygen <=> 5-Fluorocyclohexadiene-cis,cis-1,2-diol-1-carboxylate + NAD+ (R08109, EC 1.14.12.10). Catalysed by benzoate/toluate 1,2-dioxygenase subunit alpha: FRP1_13045; benzoate/toluate 1,2-dioxygenase subunit beta: FRP1_13040; benzoate/toluate 1,2-dioxygenase reductase component: FRP1_13035.
- 4-Fluorobenzoate => 4-Fluorocyclohexadiene-cis,cis-1,2-diol-1-carboxylate. 4-Fluorobenzoate + NADH + H+ + Oxygen <=> 4-Fluorocyclohexadiene-cis,cis-1,2-diol-1-carboxylate + NAD+ (R08110, EC 1.14.12.10). Catalysed by benzoate/toluate 1,2-dioxygenase subunit alpha: FRP1_13045; benzoate/toluate 1,2-dioxygenase subunit beta: FRP1_13040; benzoate/toluate 1,2-dioxygenase reductase component: FRP1_13035.
